NM10 (wtscott31/megasphaera-mjr8396c-gem): 1,4-dimethylbenzene degradation to 4-methylbenzoate
Organism: an organism or community that the file does not name
7 reactions and 1 gene.

reaction | equation | compartment | EC | gene rule | PMID
rxn00957_c0: 4-hydroxybenzaldehyde:NAD+ oxidoreductase | H2O + NAD + p-Hydroxybenzaldehyde ⇌ 2 H+ + NADH + 4-Hydroxybenzoate | cytosol | 1.2.1.28 | APHY01000022_1_105 | -
rxn01032_c0: Benzaldehyde:NAD+ oxidoreductase | H2O + NAD + Benzaldehyde ⇌ 2 H+ + NADH + Benzoate | cytosol | 1.2.1.29 | APHY01000022_1_105 | -
rxn03601_c0: p-Methylbenzaldehyde:NADP+ oxidoreductase | H2O + NADP + p-Tolualdehyde ⇌ 2 H+ + NADPH + Toluate | cytosol | 1.2.1.28 | - | -
rxn12782_c0: Benzaldehyde dehydrogenase | H2O + NAD + p-Tolualdehyde ⇌ 2 H+ + NADH + Toluate | cytosol | 1.2.1.28 | - | -
rxn03934_c0: rxn03934 | H2O + NADP + o-Tolualdehyde ⇌ 2 H+ + NADPH + o-Toluate | cytosol | 1.2.1.28 | - | -
rxn03935_c0: rxn03935 | H2O + NADP + m-Tolualdehyde ⇌ 2 H+ + NADPH + m-toluate | cytosol | 1.2.1.28 | - | -
rxn07482_c0: 3-hydroxybenzaldehyde:NAD+ oxidoreductase | H2O + NAD + 3-Hydroxybenzaldehyde ⇌ 2 H+ + NADH + 3-Hydroxybenzoate | cytosol | 1.2.1.28 | APHY01000022_1_105 | -